A KEGG organism pathway
Organism: Bordetella flabilis (Prokaryotes > Bacteria > Betaproteobacteria > Bordetella) (part 3 of 8)
Genes are placed on KEGG's reference pathway by orthology. The organism may not use every step.

[Reaction sequence 28]
Step 1: L-Tyrosine <=> 3-(4-Hydroxyphenyl)pyruvate. L-Tyrosine + 2-Oxoglutarate <=> 3-(4-Hydroxyphenyl)pyruvate + L-Glutamate (R00734, EC 2.6.1.1, 2.6.1.57, 2.6.1.9). Catalysed by aspartate aminotransferase: BAU07_03700, BAU07_20695, BAU07_21180, BAU07_23435; histidinol-phosphate aminotransferase: BAU07_00695, BAU07_08285, BAU07_17350; aromatic-amino-acid transaminase: BAU07_10120.
Step 2: 3-(4-Hydroxyphenyl)pyruvate <=> Homogentisate. 3-(4-Hydroxyphenyl)pyruvate + Oxygen <=> Homogentisate + CO2 (R02521, EC 1.13.11.27). Catalysed by 4-hydroxyphenylpyruvate dioxygenase: BAU07_05865.
Step 3: Homogentisate <=> 4-Maleylacetoacetate. Homogentisate + Oxygen <=> 4-Maleylacetoacetate (R02519, EC 1.13.11.5). Catalysed by homogentisate 1,2-dioxygenase: BAU07_02760.
Step 4: 4-Maleylacetoacetate <=> 4-Fumarylacetoacetate (R03181, EC 5.2.1.2). Catalysed by maleylacetoacetate isomerase: BAU07_08525, BAU07_23155.
Step 5: 4-Fumarylacetoacetate <=> Acetoacetate + Fumarate. Acetoacetate + Fumarate <=> 4-Fumarylacetoacetate + H2O (R01364, EC 3.7.1.2). Catalysed by fumarylacetoacetase: BAU07_02755, BAU07_16185.

[Reaction sequence 29]
Step 1: L-Histidine <=> Urocanate. L-Histidine <=> Urocanate + Ammonia (R01168, EC 4.3.1.3). Catalysed by histidine ammonia-lyase: BAU07_12775.
Step 2: Urocanate <=> 4-Imidazolone-5-propanoate. 4-Imidazolone-5-propanoate <=> Urocanate + H2O (R02914, EC 4.2.1.49). Catalysed by urocanate hydratase: BAU07_11155.
Step 3: 4-Imidazolone-5-propanoate <=> N-Formimino-L-glutamate. 4-Imidazolone-5-propanoate + H2O <=> N-Formimino-L-glutamate (R02288, EC 3.5.2.7). Catalysed by imidazolonepropionase: BAU07_11165.
Step 4: N-Formimino-L-glutamate <=> N-Formyl-L-glutamate. N-Formimino-L-glutamate + H2O <=> N-Formyl-L-glutamate + Ammonia (R02286, EC 3.5.3.13). Catalysed by formimidoylglutamate deiminase: BAU07_04160.
Step 5: N-Formyl-L-glutamate <=> L-Glutamate. N-Formyl-L-glutamate + H2O <=> Formate + L-Glutamate (R00525, EC 3.5.1.68). Catalysed by N-formylglutamate deformylase: BAU07_04165.

[Reaction sequence 30]
Step 1: Pantothenate <=> D-4'-Phosphopantothenate. ATP + Pantothenate <=> ADP + D-4'-Phosphopantothenate (R03018, EC 2.7.1.33). Catalysed by type III pantothenate kinase: BAU07_24820.
Step 2: D-4'-Phosphopantothenate <=> (R)-4'-Phosphopantothenoyl-L-cysteine. CTP + D-4'-Phosphopantothenate + L-Cysteine <=> CMP + Diphosphate + (R)-4'-Phosphopantothenoyl-L-cysteine (R04231, EC 6.3.2.5). Catalysed by phosphopantothenoylcysteine decarboxylase / phosphopantothenate---cysteine ligase: BAU07_09995.
Step 3: (R)-4'-Phosphopantothenoyl-L-cysteine <=> Pantetheine 4'-phosphate. (R)-4'-Phosphopantothenoyl-L-cysteine <=> Pantetheine 4'-phosphate + CO2 (R03269, EC 4.1.1.36). Catalysed by phosphopantothenoylcysteine decarboxylase / phosphopantothenate---cysteine ligase: BAU07_09995.
Step 4: Pantetheine 4'-phosphate <=> Dephospho-CoA. ATP + Pantetheine 4'-phosphate <=> Diphosphate + Dephospho-CoA (R03035, EC 2.7.7.3). Catalysed by pantetheine-phosphate adenylyltransferase: BAU07_02905.
Step 5: Dephospho-CoA <=> CoA. ATP + Dephospho-CoA <=> ADP + CoA (R00130, EC 2.7.1.24). Catalysed by dephospho-CoA kinase: BAU07_23050.

[Reaction sequence 31]
Step 1: Pimeloyl-[acyl-carrier protein] <=> 8-Amino-7-oxononanoate. Pimeloyl-[acyl-carrier protein] + L-Alanine <=> 8-Amino-7-oxononanoate + Acyl-carrier protein + CO2 (R10124, EC 2.3.1.47). Catalysed by 8-amino-7-oxononanoate synthase: BAU07_21735.
Step 2: New starting compound: Pimeloyl-CoA <=> 8-Amino-7-oxononanoate. Pimeloyl-CoA + L-Alanine <=> 8-Amino-7-oxononanoate + CoA + CO2 (R03210, EC 2.3.1.47). Catalysed by 8-amino-7-oxononanoate synthase: BAU07_21735.
Step 3: 8-Amino-7-oxononanoate <=> 7,8-Diaminononanoate. S-Adenosyl-L-methionine + 8-Amino-7-oxononanoate <=> S-Adenosyl-4-methylthio-2-oxobutanoate + 7,8-Diaminononanoate (R03231, EC 2.6.1.62). Catalysed by adenosylmethionine---8-amino-7-oxononanoate aminotransferase: BAU07_21730.
Step 4: 7,8-Diaminononanoate <=> Dethiobiotin. ATP + 7,8-Diaminononanoate + CO2 <=> ADP + Orthophosphate + Dethiobiotin (R03182, EC 6.3.3.3). Catalysed by dethiobiotin synthetase: BAU07_21740.
Step 5: Dethiobiotin <=> Biotin. Dethiobiotin + Sulfur donor + 2 S-Adenosyl-L-methionine + 2 e- + 2 H+ <=> Biotin + 2 L-Methionine + 2 5'-Deoxyadenosine (R01078, EC 2.8.1.6). Catalysed by biotin synthase: BAU07_21725.

[Reaction sequence 32]
Step 1: D-Galactonate <=> 2-Dehydro-3-deoxy-D-galactonate. D-Galactonate <=> 2-Dehydro-3-deoxy-D-galactonate + H2O (R03033, EC 4.2.1.6). Catalysed by galactonate dehydratase: BAU07_02115, BAU07_04245, BAU07_13500, BAU07_20735.
Step 2: 2-Dehydro-3-deoxy-D-galactonate <=> 2-Dehydro-3-deoxy-6-phospho-D-galactonate. ATP + 2-Dehydro-3-deoxy-D-galactonate <=> ADP + 2-Dehydro-3-deoxy-6-phospho-D-galactonate (R03387, EC 2.7.1.58). Catalysed by 2-dehydro-3-deoxygalactonokinase: BAU07_02125.
Step 3: 2-Dehydro-3-deoxy-6-phospho-D-galactonate <=> D-Glyceraldehyde 3-phosphate. 2-Dehydro-3-deoxy-6-phospho-D-galactonate <=> Pyruvate + D-Glyceraldehyde 3-phosphate (R01064, EC 4.1.2.21). Catalysed by 2-dehydro-3-deoxyphosphogalactonate aldolase: BAU07_02120.
Step 4: D-Glyceraldehyde 3-phosphate <=> 3-Phospho-D-glyceroyl phosphate. Reaction R01061 (BAU07_21515), as in step 5 of reaction sequence 10.
Step 5: 3-Phospho-D-glyceroyl phosphate <=> 3-Phospho-D-glycerate. Reaction R01512 (BAU07_21510), as in step 4 of reaction sequence 10.

[Reaction sequence 33]
Step 1: GTP <=> (8S)-3',8-Cyclo-7,8-dihydroguanosine 5'-triphosphate. GTP + S-Adenosyl-L-methionine + Reduced acceptor <=> (8S)-3',8-Cyclo-7,8-dihydroguanosine 5'-triphosphate + 5'-Deoxyadenosine + L-Methionine + Acceptor (R09394, EC 4.1.99.22). Catalysed by GTP 3',8-cyclase: BAU07_21950.
Step 2: (8S)-3',8-Cyclo-7,8-dihydroguanosine 5'-triphosphate <=> Precursor Z. (8S)-3',8-Cyclo-7,8-dihydroguanosine 5'-triphosphate + H2O <=> Precursor Z + Diphosphate (R11372, EC 4.6.1.17). Catalysed by cyclic pyranopterin monophosphate synthase: BAU07_21920.
Step 3: Precursor Z <=> Molybdopterin. Precursor Z + 2 Thiocarboxy-[sulfur-carrier protein] <=> Molybdopterin + 2 Sulfur-carrier protein (R09395, EC 2.8.1.12). Catalysed by molybdopterin synthase catalytic subunit: BAU07_21930.
Step 4: Molybdopterin <=> Adenylated molybdopterin. ATP + Molybdopterin <=> Diphosphate + Adenylated molybdopterin (R09726, EC 2.7.7.75). Catalysed by molybdopterin adenylyltransferase: BAU07_21935; molybdopterin adenylyltransferase: BAU07_21475.
Step 5: Adenylated molybdopterin <=> Molybdoenzyme molybdenum cofactor. Adenylated molybdopterin + Molybdate <=> Molybdoenzyme molybdenum cofactor + AMP + H2O (R09735, EC 2.10.1.1). Catalysed by molybdopterin molybdotransferase: BAU07_21940.

[Reaction sequence 34]
Step 1: IMP <=> N6-(1,2-Dicarboxyethyl)-AMP. GTP + IMP + L-Aspartate <=> GDP + Orthophosphate + N6-(1,2-Dicarboxyethyl)-AMP (R01135, EC 6.3.4.4). Catalysed by adenylosuccinate synthase: BAU07_17320.
Step 2: N6-(1,2-Dicarboxyethyl)-AMP <=> AMP. N6-(1,2-Dicarboxyethyl)-AMP <=> Fumarate + AMP (R01083, EC 4.3.2.2). Catalysed by adenylosuccinate lyase: BAU07_09525.
Step 3: AMP <=> ADP. ATP + AMP <=> 2 ADP (R00127, EC 2.7.4.3). Catalysed by adenylate kinase: BAU07_09815.
Step 4: ADP <=> ATP. ATP + NDP <=> ADP + Nucleoside triphosphate (R00331, EC 2.7.4.6). Catalysed by nucleoside-diphosphate kinase: BAU07_17390.

[Reaction sequence 35]
Step 1: D-Ribulose 5-phosphate <=> D-Arabinose 5-phosphate. D-Arabinose 5-phosphate <=> D-Ribulose 5-phosphate (R01530, EC 5.3.1.13). Catalysed by arabinose-5-phosphate isomerase: BAU07_01600.
Step 2: D-Arabinose 5-phosphate <=> 3-Deoxy-D-manno-octulosonate 8-phosphate. 3-Deoxy-D-manno-octulosonate 8-phosphate + Orthophosphate <=> Phosphoenolpyruvate + D-Arabinose 5-phosphate + H2O (R03254, EC 2.5.1.55). Catalysed by 2-dehydro-3-deoxyphosphooctonate aldolase (KDO 8-P synthase): BAU07_17975.
Step 3: 3-Deoxy-D-manno-octulosonate 8-phosphate <=> 3-Deoxy-D-manno-octulosonate. 3-Deoxy-D-manno-octulosonate 8-phosphate + H2O <=> 3-Deoxy-D-manno-octulosonate + Orthophosphate (R03350, EC 3.1.3.45). Catalysed by 3-deoxy-D-manno-octulosonate 8-phosphate phosphatase (KDO 8-P phosphatase): BAU07_01595.
Step 4: 3-Deoxy-D-manno-octulosonate <=> CMP-3-deoxy-D-manno-octulosonate. CTP + 3-Deoxy-D-manno-octulosonate <=> Diphosphate + CMP-3-deoxy-D-manno-octulosonate (R03351, EC 2.7.7.38). Catalysed by 3-deoxy-manno-octulosonate cytidylyltransferase (CMP-KDO synthetase): BAU07_09820.

[Reaction sequence 36]
Step 1: Glycine + Lipoylprotein <=> [Protein]-S8-aminomethyldihydrolipoyllysine + CO2 (R03425, EC 1.4.4.2). Catalysed by glycine cleavage system P protein (glycine dehydrogenase): BAU07_02650.
Step 2: [Protein]-S8-aminomethyldihydrolipoyllysine + Tetrahydrofolate <=> Dihydrolipoylprotein + 5,10-Methylenetetrahydrofolate + Ammonia (R04125, EC 2.1.2.10). Catalysed by glycine cleavage system T protein (aminomethyltransferase): gcvT (BAU07_02640).
Step 3: Dihydrolipoylprotein <=> Lipoylprotein. Dihydrolipoylprotein + NAD+ <=> Lipoylprotein + NADH + H+ (R03815, EC 1.8.1.4). Catalysed by dihydrolipoyl dehydrogenase: BAU07_08005, BAU07_15485, BAU07_15530.
Step 4: From the substrate of step 2: Glycine + Tetrahydrofolate <=> Ammonia + 5,10-Methylenetetrahydrofolate. Glycine + Tetrahydrofolate + NAD+ <=> 5,10-Methylenetetrahydrofolate + Ammonia + CO2 + NADH + H+ (R01221, EC 1.4.1.27). Catalysed by glycine cleavage system P protein (glycine dehydrogenase): BAU07_02650; dihydrolipoyl dehydrogenase: BAU07_08005, BAU07_15485, BAU07_15530; glycine cleavage system T protein (aminomethyltransferase): gcvT; glycine cleavage system H protein: BAU07_02645.

[Reaction sequence 37]
Step 1: 3-Methyl-2-oxobutanoic acid + Acetyl-CoA <=> alpha-Isopropylmalate. alpha-Isopropylmalate + CoA <=> Acetyl-CoA + 3-Methyl-2-oxobutanoic acid + H2O (R01213, EC 2.3.3.13). Catalysed by 2-isopropylmalate synthase: BAU07_00520.
Step 2: alpha-Isopropylmalate => (2R,3S)-3-Isopropylmalate. alpha-Isopropylmalate <=> 2-Isopropylmaleate + H2O (R03968, EC 4.2.1.33). Catalysed by 3-isopropylmalate/(R)-2-methylmalate dehydratase large subunit: BAU07_01100, BAU07_06640, BAU07_08665, BAU07_12055, BAU07_13760, BAU07_14410, BAU07_16835, BAU07_21170, BAU07_23160, BAU07_23395; 3-isopropylmalate/(R)-2-methylmalate dehydratase small subunit: BAU07_01095, BAU07_06635, BAU07_08660, BAU07_12060, BAU07_13765, BAU07_14405, BAU07_16830, BAU07_21175, BAU07_23165, BAU07_23390. Then: (2R,3S)-3-Isopropylmalate <=> 2-Isopropylmaleate + H2O (R04001, EC 4.2.1.33). Catalysed by 3-isopropylmalate/(R)-2-methylmalate dehydratase large subunit: BAU07_01100, BAU07_06640, BAU07_08665, BAU07_12055, BAU07_13760, BAU07_14410, BAU07_16835, BAU07_21170, BAU07_23160, BAU07_23395; 3-isopropylmalate/(R)-2-methylmalate dehydratase small subunit: BAU07_01095, BAU07_06635, BAU07_08660, BAU07_12060, BAU07_13765, BAU07_14405, BAU07_16830, BAU07_21175, BAU07_23165, BAU07_23390.
Step 3: (2R,3S)-3-Isopropylmalate <=> 4-Methyl-2-oxopentanoate. (2R,3S)-3-Isopropylmalate + NAD+ <=> (2S)-2-Isopropyl-3-oxosuccinate + NADH + H+ (R04426, EC 1.1.1.85). Catalysed by 3-isopropylmalate dehydrogenase: BAU07_12065, BAU07_14685, BAU07_16825, BAU07_23385. Then: 4-Methyl-2-oxopentanoate + CO2 <=> (2S)-2-Isopropyl-3-oxosuccinate (R01652). Non-enzymatic.

[Reaction sequence 38 (genes listed for only part of it)]
Step 1: Acetyl-CoA <=> Malonyl-CoA. ATP + Acetyl-CoA + HCO3- <=> ADP + Orthophosphate + Malonyl-CoA (R00742, EC 6.4.1.2). Catalysed by acetyl-CoA carboxylase, biotin carboxylase subunit: BAU07_22780; acetyl-CoA carboxylase carboxyl transferase subunit alpha: BAU07_19230; acetyl-CoA carboxylase carboxyl transferase subunit beta: BAU07_18320; acetyl-CoA carboxylase biotin carboxyl carrier protein: BAU07_22785.
Step 2: Malonyl-CoA <=> Malonyl-[acyl-carrier protein]. Malonyl-CoA + Acyl-carrier protein <=> CoA + Malonyl-[acyl-carrier protein] (R01626, EC 2.3.1.39). Catalysed by [acyl-carrier-protein] S-malonyltransferase: BAU07_16590, BAU07_18250.
Step 3: From the substrate of step 1: Acetyl-CoA <=> Acetyl-[acyl-carrier protein]. Reaction R01624. No gene is listed for this step.
Step 4: Acetyl-[acyl-carrier protein] + Malonyl-[acyl-carrier protein] <=> Acetoacetyl-[acp]. Reaction R04355 (BAU07_16445, BAU07_16460, BAU07_18235), as in step 1 of reaction sequence 1.
Alternative to steps 3-4: Acetyl-CoA + Malonyl-[acyl-carrier protein] <=> Acetoacetyl-[acp]. Acetyl-CoA + Malonyl-[acyl-carrier protein] <=> Acetoacetyl-[acp] + CoA + CO2 (R10707, EC 2.3.1.180). Catalysed by 3-oxoacyl-[acyl-carrier-protein] synthase III: BAU07_18255.

[Reaction sequence 39]
Step 1: D-Glucose 1-phosphate <=> dTDP-glucose. dTTP + D-Glucose 1-phosphate <=> Diphosphate + dTDP-glucose (R02328, EC 2.7.7.24). Catalysed by glucose-1-phosphate thymidylyltransferase: BAU07_24895.
Step 2: dTDP-glucose <=> dTDP-4-oxo-6-deoxy-D-glucose. dTDP-glucose <=> dTDP-4-oxo-6-deoxy-D-glucose + H2O (R06513, EC 4.2.1.46). Catalysed by dTDP-glucose 4,6-dehydratase: BAU07_24905.
Step 3: dTDP-4-oxo-6-deoxy-D-glucose <=> dTDP-4-dehydro-beta-L-rhamnose (R06514, EC 5.1.3.13). Catalysed by dTDP-4-dehydrorhamnose 3,5-epimerase: BAU07_24890.
Step 4: dTDP-4-dehydro-beta-L-rhamnose <=> dTDP-L-rhamnose. dTDP-L-rhamnose + NADP+ <=> dTDP-4-dehydro-beta-L-rhamnose + NADPH + H+ (R02777, EC 1.1.1.133). Catalysed by dTDP-4-dehydrorhamnose reductase: BAU07_24900.

[Reaction sequence 40 (genes listed for only part of it)]
Step 1: D-Glucose 1-phosphate <=> UDP-glucose. UTP + D-Glucose 1-phosphate <=> Diphosphate + UDP-glucose (R00289, EC 2.7.7.9). Catalysed by UTP--glucose-1-phosphate uridylyltransferase: BAU07_20890.
Step 2: UDP-glucose <=> Amylose. UDP-glucose + Amylose <=> UDP + Amylose (R00292, EC 2.4.1.11). Catalysed by glycogen synthase: BAU07_24845.
Step 3: From the substrate of step 1: D-Glucose 1-phosphate <=> ADP-glucose. Reaction R00948. No gene is listed for this step.
Step 4: ADP-glucose <=> Amylose. ADP-glucose + Amylose <=> ADP + Amylose (R02421, EC 2.4.1.21). Catalysed by starch synthase: BAU07_11105.
Step 5: Amylose <=> Starch (R02110, EC 2.4.1.18). Catalysed by 1,4-alpha-glucan branching enzyme: BAU07_11090.

[Reaction sequence 41]
Step 1: Octanoyl-[acp] <=> [Lipoyl-carrier protein E2]-N6-octanoyl-L-lysine. Octanoyl-[acp] + Lipoyl-carrier protein E2 <=> [Lipoyl-carrier protein E2]-N6-octanoyl-L-lysine + Acyl-carrier protein (R12427, EC 2.3.1.181). Catalysed by lipoyl(octanoyl) transferase: BAU07_24760.
Step 2: [Lipoyl-carrier protein E2]-N6-octanoyl-L-lysine <=> Enzyme N6-(dihydrolipoyl)lysine. [Lipoyl-carrier protein E2]-N6-octanoyl-L-lysine + [Fe-S] cluster scaffold protein carrying a [4Fe-4S]2+ cluster + 2 S-Adenosyl-L-methionine + 2 Reduced [2Fe-2S] ferredoxin + 8 H+ <=> Enzyme N6-(dihydrolipoyl)lysine + [Fe-S] cluster scaffold protein + 2 Hydrogen sulfide + 4 Fe2+ + 2 L-Methionine + 2 5'-Deoxyadenosine + 2 Oxidized [2Fe-2S] ferredoxin (R12423, EC 2.8.1.8). Catalysed by lipoyl synthase: BAU07_24750.
Step 3: From the substrate of step 1: Octanoyl-[acp] <=> [Glycine cleavage system H]-N6-octanoyl-L-lysine. Octanoyl-[acp] + Glycine cleavage system H <=> [Glycine cleavage system H]-N6-octanoyl-L-lysine + Acyl-carrier protein (R12428, EC 2.3.1.181). Catalysed by lipoyl(octanoyl) transferase: BAU07_24760.
Step 4: [Glycine cleavage system H]-N6-octanoyl-L-lysine <=> Dihydrolipoylprotein. [Glycine cleavage system H]-N6-octanoyl-L-lysine + [Fe-S] cluster scaffold protein carrying a [4Fe-4S]2+ cluster + 2 S-Adenosyl-L-methionine + 2 Reduced [2Fe-2S] ferredoxin + 8 H+ <=> Dihydrolipoylprotein + [Fe-S] cluster scaffold protein + 2 Hydrogen sulfide + 4 Fe2+ + 2 L-Methionine + 2 5'-Deoxyadenosine + 2 Oxidized [2Fe-2S] ferredoxin (R12424, EC 2.8.1.8). Catalysed by lipoyl synthase: BAU07_24750.

[Reaction sequence 42]
Step 1: UDP-N-acetyl-alpha-D-glucosamine <=> UDP-N-acetyl-2-amino-2-deoxy-D-glucuronate. UDP-N-acetyl-alpha-D-glucosamine + 2 NAD+ + H2O <=> UDP-N-acetyl-2-amino-2-deoxy-D-glucuronate + 2 NADH + 2 H+ (R00421, EC 1.1.1.136). Catalysed by UDP-N-acetyl-D-glucosamine/UDP-N-acetyl-D-galactosamine dehydrogenase: BAU07_02695, BAU07_03290.
Step 2: UDP-N-acetyl-2-amino-2-deoxy-D-glucuronate <=> UDP-N-acetyl-D-galactosaminuronic acid (R08706, EC 5.1.3.45). Catalysed by UDP-N-acetylglucosamine/UDP-N-acetyl-alpha-D-glucosaminouronate 4-epimerase: BAU07_02700, BAU07_03330.
Step 3: From the substrate of step 1: UDP-N-acetyl-alpha-D-glucosamine <=> UDP-N-acetyl-D-galactosamine (R00418, EC 5.1.3.7). Catalysed by UDP-N-acetylglucosamine/UDP-N-acetyl-alpha-D-glucosaminouronate 4-epimerase: BAU07_02700, BAU07_03330.
Step 4: UDP-N-acetyl-D-galactosamine <=> UDP-N-acetyl-D-galactosaminuronic acid. UDP-N-acetyl-D-galactosamine + 2 NAD+ + H2O <=> UDP-N-acetyl-D-galactosaminuronic acid + 2 NADH + 2 H+ (R06894, EC 1.1.1.-). Catalysed by UDP-N-acetyl-D-glucosamine/UDP-N-acetyl-D-galactosamine dehydrogenase: BAU07_02695, BAU07_03290.

[Reaction sequence 43]
Step 1: 1,6-Anhydro-N-acetyl-beta-muramate <=> N-Acetylmuramic acid 6-phosphate. ATP + 1,6-Anhydro-N-acetyl-beta-muramate + H2O <=> ADP + N-Acetylmuramic acid 6-phosphate (R12755, EC 2.7.1.170). Catalysed by anhydro-N-acetylmuramic acid kinase: BAU07_22640.
Step 2: N-Acetylmuramic acid 6-phosphate <=> N-Acetylmuramate. N-Acetylmuramic acid 6-phosphate + H2O <=> N-Acetylmuramate + Orthophosphate (R11785, EC 3.1.3.105). Catalysed by N-acetyl-D-muramate 6-phosphate phosphatase: BAU07_08255.
Step 3: N-Acetylmuramate <=> N-Acetylmuramic acid alpha-1-phosphate. N-Acetylmuramate + ATP <=> N-Acetylmuramic acid alpha-1-phosphate + ADP (R11024, EC 2.7.1.221). Catalysed by N-acetylmuramate 1-kinase: BAU07_20350.
Step 4: N-Acetylmuramic acid alpha-1-phosphate <=> UDP-N-acetylmuramate. N-Acetylmuramic acid alpha-1-phosphate + UTP <=> UDP-N-acetylmuramate + Diphosphate (R11025, EC 2.7.7.99). Catalysed by N-acetyl-alpha-D-muramate 1-phosphate uridylyltransferase: BAU07_20355.

[Reaction sequence 44]
Step 1: 3-Phospho-D-glycerate <=> 3-Phosphonooxypyruvate. 3-Phospho-D-glycerate + NAD+ <=> 3-Phosphonooxypyruvate + NADH + H+ (R01513, EC 1.1.1.95). Catalysed by D-3-phosphoglycerate dehydrogenase / 2-oxoglutarate reductase: BAU07_01050, BAU07_09015, BAU07_10595, BAU07_12090, BAU07_22080, BAU07_23645.
Step 2: 3-Phosphonooxypyruvate <=> O-Phospho-L-serine. O-Phospho-L-serine + 2-Oxoglutarate <=> 3-Phosphonooxypyruvate + L-Glutamate (R04173, EC 2.6.1.52). Catalysed by phosphoserine aminotransferase: BAU07_08275.
Step 3: O-Phospho-L-serine <=> L-Serine. O-Phospho-L-serine + H2O <=> L-Serine + Orthophosphate (R00582, EC 3.1.3.3). Catalysed by phosphoserine phosphatase: BAU07_07650, BAU07_12520.

[Reaction sequence 45]
Step 1: Chorismate <=> Prephenate (R01715, EC 5.4.99.5). Catalysed by chorismate mutase / prephenate dehydratase: BAU07_08280.
Step 2: Prephenate <=> Phenylpyruvate. Prephenate <=> Phenylpyruvate + H2O + CO2 (R01373, EC 4.2.1.51, 4.2.1.91). Catalysed by cyclohexadienyl dehydratase: BAU07_21640; chorismate mutase / prephenate dehydratase: BAU07_08280.
Step 3: Phenylpyruvate <=> L-Phenylalanine. L-Phenylalanine + 2-Oxoglutarate <=> Phenylpyruvate + L-Glutamate (R00694, EC 2.6.1.1, 2.6.1.57, 2.6.1.9). Catalysed by aspartate aminotransferase: BAU07_03700, BAU07_20695, BAU07_21180, BAU07_23435; histidinol-phosphate aminotransferase: BAU07_00695, BAU07_08285, BAU07_17350; aromatic-amino-acid transaminase: BAU07_10120.

[Reaction sequence 46]
Step 1: L-Glutamate <=> L-Glutamyl 5-phosphate. ATP + L-Glutamate <=> ADP + L-Glutamyl 5-phosphate (R00239, EC 2.7.2.11). Catalysed by glutamate 5-kinase: BAU07_01645.
Step 2: L-Glutamyl 5-phosphate <=> L-Glutamate 5-semialdehyde. L-Glutamate 5-semialdehyde + Orthophosphate + NADP+ <=> L-Glutamyl 5-phosphate + NADPH + H+ (R03313, EC 1.2.1.41). Catalysed by glutamate-5-semialdehyde dehydrogenase: BAU07_17890.
Step 3: L-Glutamate 5-semialdehyde <=> (S)-1-Pyrroline-5-carboxylate. L-Glutamate 5-semialdehyde <=> (S)-1-Pyrroline-5-carboxylate + H2O (R03314). Non-enzymatic.
Step 4: (S)-1-Pyrroline-5-carboxylate <=> L-Proline. L-Proline + NADP+ <=> (S)-1-Pyrroline-5-carboxylate + NADPH + H+ (R01251, EC 1.5.1.2). Catalysed by pyrroline-5-carboxylate reductase: BAU07_11670.

[Reaction sequence 47]
Step 1: alpha-D-Glucose <=> alpha-D-Glucose 6-phosphate. Polyphosphate + alpha-D-Glucose <=> Polyphosphate + alpha-D-Glucose 6-phosphate (R02189, EC 2.7.1.63). Catalysed by polyphosphate glucokinase: BAU07_05560.
Step 2: alpha-D-Glucose 6-phosphate <=> D-Glucose 1-phosphate. D-Glucose 1-phosphate <=> alpha-D-Glucose 6-phosphate (R00959, EC 5.4.2.2). Catalysed by phosphomannomutase / phosphoglucomutase: BAU07_02705, BAU07_18555.
Step 3: D-Glucose 1-phosphate <=> UDP-glucose. Reaction R00289 (BAU07_20890), as in step 1 of reaction sequence 40.

[Reaction sequence 48]
Step 1: Nitrate <=> Nitrite. Nitrite + Acceptor + H2O <=> Nitrate + Reduced acceptor (R00798, EC 1.7.99.-). Catalysed by assimilatory nitrate reductase catalytic subunit: BAU07_19530.
Step 2: Nitrite <=> Ammonia. Ammonia + 3 NAD+ + 2 H2O <=> Nitrite + 3 NADH + 3 H+ (R00787, EC 1.7.1.15, 1.7.1.4). Catalysed by nitrite reductase (NADH) large subunit: BAU07_19905; nitrite reductase (NADH) small subunit: BAU07_19910; nitrite reductase [NAD(P)H] small subunit: BAU07_19525; nitrite reductase [NAD(P)H] large subunit: BAU07_19520. Alternatively: Ammonia + 3 NADP+ + 2 H2O <=> Nitrite + 3 NADPH + 3 H+ (R00789, EC 1.7.1.4). Catalysed by nitrite reductase [NAD(P)H] small subunit: BAU07_19525; nitrite reductase [NAD(P)H] large subunit: BAU07_19520.

[Reaction sequence 49]
Step 1: Phthalate <=> cis-4,5-Dihydroxycyclohexa-1(6),2-diene-1,2-dicarboxylate. Phthalate + Oxygen + NADH + H+ <=> cis-4,5-Dihydroxycyclohexa-1(6),2-diene-1,2-dicarboxylate + NAD+ (R03630, EC 1.14.12.7). Catalysed by phthalate 4,5-dioxygenase: BAU07_13845, BAU07_15835, BAU07_15865; phthalate 4,5-dioxygenase reductase component: BAU07_15855.
Step 2: cis-4,5-Dihydroxycyclohexa-1(6),2-diene-1,2-dicarboxylate <=> 4,5-Dihydroxyphthalate. cis-4,5-Dihydroxycyclohexa-1(6),2-diene-1,2-dicarboxylate + NAD+ <=> 4,5-Dihydroxyphthalate + NADH + H+ (R05275, EC 1.3.1.64). Catalysed by phthalate 4,5-cis-dihydrodiol dehydrogenase: BAU07_15850.
Step 3: 4,5-Dihydroxyphthalate <=> 3,4-Dihydroxybenzoate. 4,5-Dihydroxyphthalate <=> 3,4-Dihydroxybenzoate + CO2 (R01635, EC 4.1.1.55). Catalysed by 4,5-dihydroxyphthalate decarboxylase: BAU07_03955, BAU07_15860.

[Reaction sequence 50]
Step 1: Phosphatidylethanolamine <=> Phosphatidyl-N-methylethanolamine. S-Adenosyl-L-methionine + Phosphatidylethanolamine <=> S-Adenosyl-L-homocysteine + Phosphatidyl-N-methylethanolamine (R02056, EC 2.1.1.17). Catalysed by phosphatidylethanolamine/phosphatidyl-N-methylethanolamine N-methyltransferase: BAU07_13365.
Step 2: Phosphatidyl-N-methylethanolamine <=> Phosphatidyl-N-dimethylethanolamine. S-Adenosyl-L-methionine + Phosphatidyl-N-methylethanolamine <=> S-Adenosyl-L-homocysteine + Phosphatidyl-N-dimethylethanolamine (R03424, EC 2.1.1.71). Catalysed by phosphatidylethanolamine/phosphatidyl-N-methylethanolamine N-methyltransferase: BAU07_13365.
Step 3: Phosphatidyl-N-dimethylethanolamine <=> Phosphatidylcholine. S-Adenosyl-L-methionine + Phosphatidyl-N-dimethylethanolamine <=> S-Adenosyl-L-homocysteine + Phosphatidylcholine (R01320, EC 2.1.1.71). Catalysed by phosphatidylethanolamine/phosphatidyl-N-methylethanolamine N-methyltransferase: BAU07_13365.

[Reaction sequence 51]
Step 1: Phosphatidate <=> CDP-diacylglycerol. CTP + Phosphatidate <=> Diphosphate + CDP-diacylglycerol (R01799, EC 2.7.7.41). Catalysed by phosphatidate cytidylyltransferase: BAU07_15085.
Step 2: CDP-diacylglycerol <=> Phosphatidylserine. CDP-diacylglycerol + L-Serine <=> CMP + Phosphatidylserine (R01800, EC 2.7.8.8). Catalysed by CDP-diacylglycerol---serine O-phosphatidyltransferase: BAU07_07295.
Step 3: Phosphatidylserine <=> Phosphatidylethanolamine. Phosphatidylserine <=> Phosphatidylethanolamine + CO2 (R02055, EC 4.1.1.65). Catalysed by phosphatidylserine decarboxylase: BAU07_07290, BAU07_13405.

[Reaction sequence 52]
Step 1: Carbamoyl phosphate + L-Ornithine <=> L-Citrulline. Carbamoyl phosphate + L-Ornithine <=> Orthophosphate + L-Citrulline (R01398, EC 2.1.3.3). Catalysed by ornithine carbamoyltransferase: BAU07_09755.
Step 2: L-Citrulline + L-Aspartate <=> N-(L-Arginino)succinate. ATP + L-Citrulline + L-Aspartate <=> AMP + Diphosphate + N-(L-Arginino)succinate (R01954, EC 6.3.4.5). Catalysed by argininosuccinate synthase: BAU07_09745.
Step 3: N-(L-Arginino)succinate <=> L-Arginine + Fumarate. N-(L-Arginino)succinate <=> Fumarate + L-Arginine (R01086, EC 4.3.2.1). Catalysed by argininosuccinate lyase: BAU07_11330, BAU07_13455, BAU07_14005, BAU07_22445.

[Reaction sequence 53]
Step 1: D-Fructose 6-phosphate <=> D-Mannose 6-phosphate. D-Mannose 6-phosphate <=> D-Fructose 6-phosphate (R00772, EC 5.3.1.8). Catalysed by mannose-1-phosphate guanylyltransferase / mannose-6-phosphate isomerase: BAU07_18580.
Step 2: D-Mannose 6-phosphate <=> D-Mannose 1-phosphate (R01818, EC 5.4.2.8). Catalysed by phosphomannomutase / phosphoglucomutase: BAU07_02705, BAU07_18555.
Step 3: D-Mannose 1-phosphate <=> GDP-mannose. GTP + D-Mannose 1-phosphate <=> Diphosphate + GDP-mannose (R00885, EC 2.7.7.13). Catalysed by mannose-1-phosphate guanylyltransferase / mannose-6-phosphate isomerase: BAU07_18580.

[Reaction sequence 54]
Step 1: L-Glutamate <=> gamma-L-Glutamyl-L-cysteine. ATP + L-Glutamate + L-Cysteine <=> ADP + Orthophosphate + gamma-L-Glutamyl-L-cysteine (R00894, EC 6.3.2.2). Catalysed by glutamate---cysteine ligase: BAU07_23350; glutamate---cysteine ligase / carboxylate-amine ligase: BAU07_24210.
Step 2: gamma-L-Glutamyl-L-cysteine <=> Glutathione. ATP + gamma-L-Glutamyl-L-cysteine + Glycine <=> ADP + Orthophosphate + Glutathione (R00497, EC 6.3.2.3). Catalysed by glutathione synthase: BAU07_16760.

[Reaction sequence 55]
Step 1: L-Proline <=> (S)-1-Pyrroline-5-carboxylate. L-Proline + Quinone <=> (S)-1-Pyrroline-5-carboxylate + Hydroquinone (R01253, EC 1.5.5.2). Catalysed by RHH-type transcriptional regulator, proline utilization regulon repressor / proline dehydrogenase / delta 1-pyrroline-5-carboxylate dehydrogenase: putA (BAU07_09910).
Step 2: (S)-1-Pyrroline-5-carboxylate <=> L-Glutamate 5-semialdehyde. L-Glutamate 5-semialdehyde <=> (S)-1-Pyrroline-5-carboxylate + H2O (R03314). Non-enzymatic.
Step 3: L-Glutamate 5-semialdehyde <=> L-Glutamate. L-Glutamate 5-semialdehyde + NADP+ + H2O <=> L-Glutamate + NADPH + H+ (R13148, EC 1.2.1.88). Catalysed by RHH-type transcriptional regulator, proline utilization regulon repressor / proline dehydrogenase / delta 1-pyrroline-5-carboxylate dehydrogenase: putA.

[Reaction sequence 56]
Step 1: GDP-mannose <=> GDP-4-dehydro-6-deoxy-D-mannose. GDP-mannose <=> GDP-4-dehydro-6-deoxy-D-mannose + H2O (R00888, EC 4.2.1.47). Catalysed by GDPmannose 4,6-dehydratase: BAU07_18585.
Step 2: GDP-4-dehydro-6-deoxy-D-mannose <=> GDP-L-fucose. GDP-L-fucose + NADP+ <=> GDP-4-dehydro-6-deoxy-D-mannose + NADPH + H+ (R05692, EC 1.1.1.271). Catalysed by GDP-L-fucose synthase: BAU07_18590.

[Reaction sequence 57]
Step 1: UDP-glucose <=> UDP-alpha-D-galactose (R00291, EC 5.1.3.2). Catalysed by UDP-glucose 4-epimerase: BAU07_07510, BAU07_11225, BAU07_18550, BAU07_24840.
Step 2: UDP-alpha-D-galactose <=> UDP-alpha-D-galactofuranose (R00505, EC 5.4.99.9). Catalysed by UDP-galactopyranose mutase: BAU07_07475.

[Reaction sequence 58 (genes listed for only part of it)]
Step 1: GTP <=> Formamidopyrimidine nucleoside triphosphate. Reaction R00428 (BAU07_17580, BAU07_08920), as in step 1 of reaction sequence 14.
Step 2: Formamidopyrimidine nucleoside triphosphate <=> 2,5-Diaminopyrimidine nucleoside triphosphate. Reaction R05046 (BAU07_17580, BAU07_08920), as in step 2 of reaction sequence 14.
Step 3: 2,5-Diaminopyrimidine nucleoside triphosphate <=> 2,5-Diamino-6-(5'-triphosphoryl-3',4'-trihydroxy-2'-oxopentyl)-amino-4-oxopyrimidine. Reaction R05048 (BAU07_17580, BAU07_08920), as in step 3 of reaction sequence 14.
Step 4: 2,5-Diamino-6-(5'-triphosphoryl-3',4'-trihydroxy-2'-oxopentyl)-amino-4-oxopyrimidine <=> 7,8-Dihydroneopterin 3'-triphosphate. Reaction R04639 (BAU07_17580, BAU07_08920), as in step 4 of reaction sequence 14.
Step 5: 7,8-Dihydroneopterin 3'-triphosphate <=> Dihydroneopterin phosphate. Reaction R04638. No gene is listed for this step.
Step 6: Dihydroneopterin phosphate <=> 7,8-Dihydroneopterin. Reaction R04621. No gene is listed for this step.
Step 7: 7,8-Dihydroneopterin <=> 6-(Hydroxymethyl)-7,8-dihydropterin. 7,8-Dihydroneopterin <=> Glycolaldehyde + 6-(Hydroxymethyl)-7,8-dihydropterin (R03504, EC 4.1.2.25). Catalysed by 7,8-dihydroneopterin aldolase/epimerase/oxygenase: BAU07_23900.
Step 8: 6-(Hydroxymethyl)-7,8-dihydropterin <=> 6-Hydroxymethyl-7,8-dihydropterin diphosphate. ATP + 6-(Hydroxymethyl)-7,8-dihydropterin <=> AMP + 6-Hydroxymethyl-7,8-dihydropterin diphosphate (R03503, EC 2.7.6.3). Catalysed by 2-amino-4-hydroxy-6-hydroxymethyldihydropteridine diphosphokinase: BAU07_20265.
Step 9: From the product of step 7: 6-(Hydroxymethyl)-7,8-dihydropterin <=> Dihydropteroate. 6-(Hydroxymethyl)-7,8-dihydropterin + 4-Aminobenzoate <=> Dihydropteroate + H2O (R03066, EC 2.5.1.15). Catalysed by dihydropteroate synthase: BAU07_20050.
Step 10: From the product of step 8: 6-Hydroxymethyl-7,8-dihydropterin diphosphate <=> Dihydropteroate. 6-Hydroxymethyl-7,8-dihydropterin diphosphate + 4-Aminobenzoate <=> Diphosphate + Dihydropteroate (R03067, EC 2.5.1.15). Catalysed by dihydropteroate synthase: BAU07_20050.
Step 11: Dihydropteroate <=> Dihydrofolate. ATP + Dihydropteroate + L-Glutamate <=> ADP + Orthophosphate + Dihydrofolate (R02237, EC 6.3.2.12, 6.3.2.17). Catalysed by dihydrofolate synthase / folylpolyglutamate synthase: BAU07_15150.
Step 12: Dihydrofolate <=> Tetrahydrofolate. Tetrahydrofolate + NAD+ <=> Dihydrofolate + NADH + H+ (R00936, EC 1.5.1.3). Catalysed by dihydrofolate reductase: BAU07_02675. Alternatively: Tetrahydrofolate + NADP+ <=> Dihydrofolate + NADPH + H+ (R00939, EC 1.5.1.3). Catalysed by dihydrofolate reductase: BAU07_02675.

[Reaction sequence 59 (genes listed for only part of it)]
Step 1: Oxaloacetate + Acetyl-CoA <=> Citrate. Reaction R00351 (BAU07_01125, BAU07_06730, BAU07_07980, BAU07_07935), as in step 1 of reaction sequence 5.
Step 2: Citrate <=> cis-Aconitate. Reaction R01325 (BAU07_07825, BAU07_05505, BAU07_18420), as in step 2 of reaction sequence 5.
Step 3: cis-Aconitate <=> Isocitrate. Reaction R01900 (BAU07_07825, BAU07_05505, BAU07_18420), as in step 2 of reaction sequence 5.
Step 4: Isocitrate <=> Oxalosuccinate. Reaction R01899 (BAU07_01290, BAU07_06815), as in step 3 of reaction sequence 5.
Step 5: Oxalosuccinate <=> 2-Oxoglutarate. Reaction R00268 (BAU07_01290, BAU07_06815), as in step 3 of reaction sequence 5.
Step 6: 2-Oxoglutarate <=> L-Glutamate. L-Glutamate + NADP+ + H2O <=> 2-Oxoglutarate + Ammonia + NADPH + H+ (R00248, EC 1.4.1.13, 1.4.1.3). Catalysed by glutamate dehydrogenase (NAD(P)+): BAU07_11550; glutamate synthase (NADPH) large chain: BAU07_00770; glutamate synthase (NADPH) small chain: gltD (BAU07_00765).
Step 7: L-Glutamate <=> L-threo-3-Methylaspartate. Reaction R00262. No gene is listed for this step.
Step 8: L-threo-3-Methylaspartate <=> Mesaconate. L-threo-3-Methylaspartate <=> Mesaconate + Ammonia (R03696, EC 4.3.1.2). Catalysed by methylaspartate ammonia-lyase: BAU07_20575.
Step 9: Mesaconate <=> 2-Methylfumaryl-CoA. Reaction R10904. No gene is listed for this step.
Step 10: 2-Methylfumaryl-CoA <=> L-erythro-3-Methylmalyl-CoA. Reaction R05076. No gene is listed for this step.
Step 11: L-erythro-3-Methylmalyl-CoA <=> Glyoxylate. Propanoyl-CoA + Glyoxylate <=> L-erythro-3-Methylmalyl-CoA (R00934, EC 4.1.3.24). Catalysed by malyl-CoA/(S)-citramalyl-CoA lyase: BAU07_25025.
Step 12: Glyoxylate + Acetyl-CoA <=> L-Malyl-CoA. L-Malyl-CoA <=> Acetyl-CoA + Glyoxylate (R00473, EC 4.1.3.24). Catalysed by malyl-CoA/(S)-citramalyl-CoA lyase: BAU07_25025.
Step 13: L-Malyl-CoA <=> (S)-Malate. Reaction R10612. No gene is listed for this step.
Step 14: (S)-Malate <=> Oxaloacetate. Reaction R00342 (BAU07_07945), as in step 10 of reaction sequence 5.

Name of this pathway: Metabolic pathways - Bordetella flabilis
KEGG pathway bfz01100
